Nucleotide Metabolism in an organism or community that the file does not name
Subsystem of GCF_000160535.1 (canc1993/cheshire-gapfilling), a genome-scale metabolic model of an organism or community that the file does not name. It holds 4 reactions and 4 genes.
The model file names no subsystems; reactions are grouped by the subsystem or pathway that their identifiers have in BiGG, VMH, KEGG or MetaCyc, so a group may be only a fragment of its pathway.

1. Adenylate kinase (Inorganic triphosphate) (ADK2), EC 2.7.4.3
   AMP + Inorganic triphosphate ⇌ ADP + Diphosphate  (cytosol)
   Genes: WP_007174325.1

2. CMP deaminase (CMPDAi), EC 3.5.4.12
   CMP + H+ + H2O → Ammonium + UMP  (cytosol)
   Genes: WP_007173985.1

3. CTP synthase  NH3 (CTPS1), EC 6.3.4.2
   ATP + Ammonium + UTP → ADP + CTP + 2 H+ + Phosphate  (cytosol)
   Genes: WP_007173379.1

4. 5-Methylcytosine aminohydrolase (MCSNAH), EC 3.5.4.1
   H+ + H2O + 5-Methylcytosine ⇌ Ammonium + Thymine  (cytosol)
   Genes: WP_007174187.1